One subsystem of KBase model GCF_000164675.2, a genome-scale metabolic model of Streptococcus parasanguinis ATCC 15912: 10 reactions and 8 genes.
The model file names no subsystems; reactions are grouped by the subsystem or pathway that their identifiers have in BiGG, VMH, KEGG or MetaCyc, so a group may be only a fragment of its pathway.

- H2O + Maltose => 2 D-Glucose in the cytosol. maltose glucohydrolase (EC 3.2.1.20), encoded by HMPREF0833_RS05700. KEGG R06084.
- Maltose + Maltotetraose <=> D-Glucose + Maltopentaose in the cytosol. Amylomaltase (maltotetraose) (EC 2.4.1.25, 2.4.1.8, 3.2.1.20), encoded by malQ [HMPREF0833_RS06940].
- Maltose + Maltopentaose <=> D-Glucose + Maltohexaose in the cytosol. Amylomaltase (maltopentaose) (EC 2.4.1.25, 2.4.1.8, 3.2.1.20), encoded by malQ [HMPREF0833_RS06940].
- H2O + Trehalose 6-phosphate <=> D-Glucose + D-glucose-6-phosphate in the cytosol. alpha,alpha-Trehalose-6-phosphate phosphoglucohydrolase (EC 3.2.1.122, 3.2.1.93), encoded by treC [HMPREF0833_RS04835]. KEGG R06113.
- Maltose + Amylotriose <=> D-Glucose + Maltotetraose in the cytosol. Amylomaltase (maltotriose) (EC 2.4.1.25, 2.4.1.8, 3.2.1.20), encoded by malQ [HMPREF0833_RS06940].
- H2O + CELB => 2 beta-D-Glucose in the cytosol. cellobiose glucohydrolase (EC 3.2.1.21), encoded by HMPREF0833_RS08680. KEGG R06092.
- beta-D-Glucose 1-phosphate <=> beta-D-Glucose 6-phosphate in the cytosol. beta-D-Glucose 1-phosphate 1,6-phosphomutase (EC 5.4.2.6), encoded by pgmB [HMPREF0833_RS02890]. KEGG R02728.
- H2O + CELB => 2 D-Glucose in the cytosol. cellobiose glucohydrolase (EC 3.2.1.21, 3.2.1.74), encoded by HMPREF0833_RS08680. KEGG R06104.
- Phosphate + Sucrose <=> D-Fructose + Glucose-1-phosphate in the cytosol. sucrose:phosphate alpha-D-glucosyltransferase (EC 2.4.1.7), encoded by gtfA [HMPREF0833_RS03730]. KEGG R06034.
- ATP + Glucose-1-phosphate <=> PPi + ADPglucose in the cytosol. ATP:alpha-D-glucose-1-phosphate adenylyltransferase (EC 2.7.7.27), encoded by glgD [HMPREF0833_RS01070] and HMPREF0833_RS01065. KEGG R00948.

Genes: HMPREF0833_RS05700, malQ, glgD, HMPREF0833_RS01065, HMPREF0833_RS08680, pgmB, treC, gtfA

Subsystem: Starch and sucrose metabolism